A KEGG organism pathway
Organism: Ornithobacterium rhinotracheale ORT-UMN 88 (Prokaryotes > Bacteria > Bacteroidota > Ornithobacterium)
Derived from the reference map by orthology, which does not show that the pathway is active here.

Reaction sequence 1
Step 1: Pyruvate => (S)-2-Acetolactate. (S)-2-Acetolactate + CO2 <=> 2 Pyruvate (R00226, EC 2.2.1.6). Catalysed by acetolactate synthase I/II/III large subunit: Q785_07745; acetolactate synthase I/III small subunit: Q785_07750.
Step 2: (S)-2-Acetolactate <=> 3-Hydroxy-3-methyl-2-oxobutanoic acid (R05071, EC 1.1.1.86). Catalysed by ketol-acid reductoisomerase: Q785_07755.
Step 3: 3-Hydroxy-3-methyl-2-oxobutanoic acid <=> (R)-2,3-Dihydroxy-3-methylbutanoate. (R)-2,3-Dihydroxy-3-methylbutanoate + NADP+ <=> 3-Hydroxy-3-methyl-2-oxobutanoic acid + NADPH + H+ (R04440, EC 1.1.1.86). Catalysed by ketol-acid reductoisomerase: Q785_07755.
* Alternative to steps 2-3: (S)-2-Acetolactate => (R)-2,3-Dihydroxy-3-methylbutanoate. (R)-2,3-Dihydroxy-3-methylbutanoate + NADP+ <=> (S)-2-Acetolactate + NADPH + H+ (R04439, EC 1.1.1.86). Catalysed by ketol-acid reductoisomerase: Q785_07755.
Step 4: (R)-2,3-Dihydroxy-3-methylbutanoate => 3-Methyl-2-oxobutanoic acid. (R)-2,3-Dihydroxy-3-methylbutanoate <=> 3-Methyl-2-oxobutanoic acid + H2O (R04441, EC 4.2.1.9). Catalysed by dihydroxy-acid dehydratase: Q785_07740.
Step 5: 3-Methyl-2-oxobutanoic acid => L-Valine. L-Valine + 2-Oxoglutarate <=> 3-Methyl-2-oxobutanoic acid + L-Glutamate (R01214, EC 2.6.1.42). Catalysed by branched-chain amino acid aminotransferase: Q785_02435, Q785_11555.
Step 6: New starting compound: 2-Oxobutanoate => (S)-2-Aceto-2-hydroxybutanoate. Pyruvate + 2-Oxobutanoate <=> (S)-2-Aceto-2-hydroxybutanoate + CO2 (R08648, EC 2.2.1.6). Catalysed by acetolactate synthase I/II/III large subunit: Q785_07745; acetolactate synthase I/III small subunit: Q785_07750.
Step 7: (S)-2-Aceto-2-hydroxybutanoate <=> (R)-3-Hydroxy-3-methyl-2-oxopentanoate (R05069, EC 1.1.1.86). Catalysed by ketol-acid reductoisomerase: Q785_07755.
Step 8: (R)-3-Hydroxy-3-methyl-2-oxopentanoate <=> (R)-2,3-Dihydroxy-3-methylpentanoate. (R)-2,3-Dihydroxy-3-methylpentanoate + NADP+ <=> (R)-3-Hydroxy-3-methyl-2-oxopentanoate + NADPH + H+ (R05068, EC 1.1.1.86). Catalysed by ketol-acid reductoisomerase: Q785_07755.
Step 9: (R)-2,3-Dihydroxy-3-methylpentanoate => (S)-3-Methyl-2-oxopentanoic acid. (R)-2,3-Dihydroxy-3-methylpentanoate <=> (S)-3-Methyl-2-oxopentanoic acid + H2O (R05070, EC 4.2.1.9). Catalysed by dihydroxy-acid dehydratase: Q785_07740.
Step 10: (S)-3-Methyl-2-oxopentanoic acid => L-Isoleucine. L-Isoleucine + 2-Oxoglutarate <=> (S)-3-Methyl-2-oxopentanoic acid + L-Glutamate (R02199, EC 2.6.1.42). Catalysed by branched-chain amino acid aminotransferase: Q785_02435, Q785_11555.

Further reactions
* L-Threonine => 2-Oxobutanoate. L-Threonine <=> 2-Oxobutanoate + Ammonia (R00996, EC 4.3.1.19). Catalysed by threonine dehydratase: Q785_07760.
* L-Leucine <=> 4-Methyl-2-oxopentanoate. L-Leucine + 2-Oxoglutarate <=> 4-Methyl-2-oxopentanoate + L-Glutamate (R01090, EC 2.6.1.42). Catalysed by branched-chain amino acid aminotransferase: Q785_02435, Q785_11555.

The pathway described above: Valine, leucine and isoleucine biosynthesis - Ornithobacterium rhinotracheale ORT-UMN 88
KEGG pathway ori00290
Class: Metabolism > Amino acid metabolism

Modules complete in this genome
* Valine/isoleucine biosynthesis, pyruvate => valine / 2-oxobutanoate => isoleucine (M00019)
* Isoleucine biosynthesis, threonine => 2-oxobutanoate => isoleucine (M00570)
